Sucrose utilization in Clostridium acetobutylicum ATCC 824
Subsystem of Clostridium acetobutylicum ATCC 824 SEED model (ModelSEED/ProjectNotebooks), a genome-scale metabolic model of Clostridium acetobutylicum ATCC 824. It holds 3 reactions and 3 genes.

1. Raffinose fructohydrolase, EC 3.2.1.26
   H2O + Melitose ⇌ D-Fructose + Melibiose  (cytosol)
   Genes: peg.594

2. Sucrose 6-phosphate fructohydrolase, EC 3.2.1.26
   H2O + 6-Phosphosucrose ⇌ D-glucose-6-phosphate + D-Fructose  (cytosol)
   Genes: peg.594

3. ATP:D-fructose 6-phosphotransferase, EC 2.7.1.1
   ATP + D-Fructose ⇌ ADP + D-fructose-6-phosphate  (cytosol)
   Genes: peg.1679 or peg.593

Genes: peg.594, peg.1679, peg.593